BiGGr 562_58460: Nucleotide Salvage Pathway
Organism: Escherichia coli (genome 562.58460)
128 reactions and 84 genes.
The model file names no subsystems; reactions are grouped by the subsystem or pathway that their identifiers have in BiGG, VMH, KEGG or MetaCyc, so a group may be only a fragment of its pathway.

1. Ap5A hydrolase (AP5AH), EC 3.6.1.61
   P(1),P(5)-bis(5'-adenosyl) pentaphosphate(5-) + water -> ADP(3-) + ATP(4-) + 2 hydron  (cytosol)
   Genes: OEPKEBMM_03713

2. nucleoside-diphosphate kinase (ATP:dGDP) (NDPK5), EC 2.7.4.6
   ATP(4-) + dGDP(3-) <-> ADP(3-) + dGTP(4-)  (cytosol)
   Genes: OEPKEBMM_03265 or OEPKEBMM_01156

3. nucleoside-diphosphate kinase (ATP:dUDP) (NDPK6), EC 2.7.4.6
   ATP(4-) + dUDP(3-) <-> ADP(3-) + dUTP(4-)  (cytosol)
   Genes: OEPKEBMM_03265 or OEPKEBMM_01156

4. nucleoside-diphosphate kinase (ATP:dADP) (NDPK8), EC 2.7.4.6
   ATP(4-) + dADP(3-) <-> ADP(3-) + dATP(4-)  (cytosol)
   Genes: OEPKEBMM_03265 or OEPKEBMM_01156

5. adentylate kinase (ITP) (ADK4)
   adenosine 5'-monophosphate(2-) + ITP(4-) <-> ADP(3-) + IDP(3-)  (cytosol)
   Genes: OEPKEBMM_03265

6. UMP kinase (UMPK), EC 2.7.4.14, 2.7.4.22, 2.7.4.4
   ATP(4-) + uridine 5'-monophosphate(2-) <-> ADP(3-) + UDP(3-)  (cytosol)
   Genes: OEPKEBMM_02805 or OEPKEBMM_03598

7. nucleoside-diphosphate kinase (ATP:dCDP) (NDPK7), EC 2.7.4.6
   ATP(4-) + dCDP(3-) <-> ADP(3-) + dCTP(4-)  (cytosol)
   Genes: OEPKEBMM_03265 or OEPKEBMM_01156

8. adenylate kinase (ADK1), EC 2.7.4.3
   adenosine 5'-monophosphate(2-) + ATP(4-) <-> 2 ADP(3-)  (cytosol)
   Genes: OEPKEBMM_03265

9. nucleoside-diphosphate kinase (ATP:UDP) (NDPK2), EC 2.7.4.6
   ATP(4-) + UDP(3-) <-> ADP(3-) + UTP(4-)  (cytosol)
   Genes: OEPKEBMM_03265 or OEPKEBMM_01156

10. nucleoside-diphosphate kinase (ATP:CDP) (NDPK3), EC 2.7.4.6
   ATP(4-) + CDP(3-) <-> ADP(3-) + CTP(4-)  (cytosol)
   Genes: OEPKEBMM_01156 or OEPKEBMM_03265

11. nucleoside-diphosphate kinase (ATP:dTDP) (NDPK4), EC 2.7.4.6
   ATP(4-) + dTDP(3-) <-> ADP(3-) + dTTP(4-)  (cytosol)
   Genes: OEPKEBMM_03265 or OEPKEBMM_01156

12. deoxyguanylate kinase (dGMP:ATP) (DGK1), EC 2.7.4.12, 2.7.4.13, 2.7.4.8
   ATP(4-) + 2'-deoxyguanosine 5'-monophosphate(2-) <-> ADP(3-) + dGDP(3-)  (cytosol)
   Genes: OEPKEBMM_00065

13. dTMP kinase (DTMPK), EC 2.7.4.12, 2.7.4.13, 2.7.4.9
   ATP(4-) + dTMP(2-) <-> ADP(3-) + dTDP(3-)  (cytosol)
   Genes: OEPKEBMM_02619

14. nucleoside-diphosphate kinase (ATP:GDP) (NDPK1), EC 2.7.4.6
   ATP(4-) + GDP(3-) <-> ADP(3-) + GTP(4-)  (cytosol)
   Genes: OEPKEBMM_03265 or OEPKEBMM_01156

15. adentylate kinase (GTP) (ADK3), EC 2.7.4.10, 2.7.4.4
   adenosine 5'-monophosphate(2-) + GTP(4-) <-> ADP(3-) + GDP(3-)  (cytosol)
   Genes: OEPKEBMM_03265

16. cytidylate kinase (CMP) (CYTK1), EC 2.7.4.14, 2.7.4.25
   ATP(4-) + cytidine 5'-monophosphate(2-) <-> ADP(3-) + CDP(3-)  (cytosol)
   Genes: OEPKEBMM_02805

17. cytidylate kinase (dCMP) (CYTK2), EC 2.7.4.13, 2.7.4.14, 2.7.4.25
   ATP(4-) + 2'-deoxycytosine 5'-monophosphate(2-) <-> ADP(3-) + dCDP(3-)  (cytosol)
   Genes: OEPKEBMM_02805

18. guanylate kinase (GMP:ATP) (GK1), EC 2.7.4.8
   ATP(4-) + guanosine 5'-monophosphate(2-) <-> ADP(3-) + GDP(3-)  (cytosol)
   Genes: OEPKEBMM_00065

19. deoxyadenylate kinase (DADK), EC 2.7.4.11, 2.7.4.13, 2.7.4.3
   ATP(4-) + 2'-deoxyadenosine 5'-monophosphate(2-) <-> ADP(3-) + dADP(3-)  (cytosol)
   Genes: OEPKEBMM_03265

20. nucleoside-diphosphatase (GDP) (NDP3), EC 3.6.1.42, 3.6.1.5, 3.6.1.6
   GDP(3-) + water -> guanosine 5'-monophosphate(2-) + hydron + hydrogenphosphate  (cytosol)
   Genes: OEPKEBMM_02583 or OEPKEBMM_00097

21. 5'-nucleotidase (GMP) (NTD9), EC 3.1.3.5
   guanosine 5'-monophosphate(2-) + water -> guanosine + hydrogenphosphate  (cytosol)
   Genes: OEPKEBMM_00961 or OEPKEBMM_00346 or OEPKEBMM_03516 or OEPKEBMM_03087

22. purine-nucleoside phosphorylase (Guanosine) (PUNP3), EC 2.4.2.1, 2.4.2.15
   guanosine + hydrogenphosphate <-> guanine + alpha-D-ribose 1-phosphate(2-)  (cytosol)
   Genes: OEPKEBMM_03779

23. guanine phosphoribosyltransferase (GUAPRT), EC 2.4.2.22, 2.4.2.7, 2.4.2.8
   guanine + 5-O-phosphonato-alpha-D-ribofuranosyl diphosphate(5-) -> guanosine 5'-monophosphate(2-) + diphosphate(3-)  (cytosol)
   Genes: OEPKEBMM_03639 or OEPKEBMM_03526

24. nicotinate-nucleotide adenylyltransferase (NNATr), EC 2.7.7.1, 2.7.7.18
   ATP(4-) + hydron + nicotinate D-ribonucleotide(2-) <-> deamido-NAD(2-) + diphosphate(3-)  (cytosol)
   Genes: OEPKEBMM_03118

25. purine-nucleoside phosphorylase (Deoxyguanosine) (PUNP4), EC 2.4.2.1, 2.4.2.4
   2'-deoxyguanosine + hydrogenphosphate <-> 2-deoxy-alpha-D-ribose 1-phosphate(2-) + guanine  (cytosol)
   Genes: OEPKEBMM_03779

26. thymidine phosphorylase (TMDPP), EC 2.4.2.2, 2.4.2.4
   hydrogenphosphate + thymidine <-> 2-deoxy-alpha-D-ribose 1-phosphate(2-) + thymine  (cytosol)
   Genes: OEPKEBMM_03781

27. purine-nucleoside phosphorylase (Deoxyinosine) (PUNP6), EC 2.4.2.1, 2.4.2.4
   2'-deoxyinosine + hydrogenphosphate <-> 2-deoxy-alpha-D-ribose 1-phosphate(2-) + hypoxanthine  (cytosol)
   Genes: OEPKEBMM_03779

28. hypoxanthine phosphoribosyltransferase (Hypoxanthine) (HXPRT), EC 2.4.2.8
   hypoxanthine + 5-O-phosphonato-alpha-D-ribofuranosyl diphosphate(5-) -> IMP(2-) + diphosphate(3-)  (cytosol)
   Genes: OEPKEBMM_03526 or OEPKEBMM_03639

29. 5'-nucleotidase (IMP) (NTD11), EC 3.1.3.5, 3.1.3.99
   water + IMP(2-) -> inosine + hydrogenphosphate  (cytosol)
   Genes: OEPKEBMM_00961 or OEPKEBMM_00346

30. purine-nucleoside phosphorylase (Inosine) (PUNP5), EC 2.4.2.1, 2.4.2.15
   inosine + hydrogenphosphate <-> hypoxanthine + alpha-D-ribose 1-phosphate(2-)  (cytosol)
   Genes: OEPKEBMM_03779

31. hypoxanthine dehydrogenase (HXAND), EC 1.17.1.4
   water + hypoxanthine + NAD(1-) -> hydron + NADH(2-) + 7H-xanthine  (cytosol)
   Genes: OEPKEBMM_00851 and OEPKEBMM_00850 and OEPKEBMM_00849

32. Adenosine deaminase (ADA), EC 3.5.4.4
   adenosine + water + hydron -> inosine + ammonium  (cytosol)
   Genes: OEPKEBMM_02084

33. insosine kinase (INSK), EC 2.7.1.73
   ATP(4-) + inosine -> ADP(3-) + hydron + IMP(2-)  (cytosol)
   Genes: OEPKEBMM_03262

34. Deoxyadenosine deaminase (DADA), EC 3.5.4.4
   2'-deoxyadenosine + water + hydron -> 2'-deoxyinosine + ammonium  (cytosol)
   Genes: OEPKEBMM_02084

35. adenine deaminase (ADD), EC 3.5.4.2
   adenine + water + hydron -> hypoxanthine + ammonium  (cytosol)
   Genes: OEPKEBMM_00035

36. cytidine deaminase (CYTD), EC 3.5.4.5
   cytidine + water + hydron -> ammonium + uridine  (cytosol)
   Genes: OEPKEBMM_01517

37. pyrimidine-nucleoside phosphorylase (uracil) (PYNP2r), EC 2.4.2.2, 2.4.2.3
   hydrogenphosphate + uridine <-> alpha-D-ribose 1-phosphate(2-) + uracil  (cytosol)
   Genes: OEPKEBMM_04328

38. purine-nucleoside phosphorylase (Adenosine) (PUNP1), EC 2.4.2.1
   adenosine + hydrogenphosphate <-> adenine + alpha-D-ribose 1-phosphate(2-)  (cytosol)
   Genes: OEPKEBMM_03779

39. adenine phosphoribosyltransferase (ADPT), EC 2.4.2.7, 2.4.2.8
   adenine + 5-O-phosphonato-alpha-D-ribofuranosyl diphosphate(5-) -> adenosine 5'-monophosphate(2-) + diphosphate(3-)  (cytosol)
   Genes: OEPKEBMM_03270

40. 5'-nucleotidase (AMP) (NTD7), EC 3.1.3.5
   adenosine 5'-monophosphate(2-) + water -> adenosine + hydrogenphosphate  (cytosol)
   Genes: OEPKEBMM_00961 or OEPKEBMM_03516 or OEPKEBMM_00346 or OEPKEBMM_03087

41. adenosine kinase (ADNK1), EC 2.7.1.20, 2.7.1.74
   adenosine + ATP(4-) -> ADP(3-) + adenosine 5'-monophosphate(2-) + hydron  (cytosol)
   Genes: OEPKEBMM_03265

42. AMP nucleosidase (AMPN), EC 3.2.2.4
   adenosine 5'-monophosphate(2-) + water -> adenine + D-ribofuranose 5-phosphate(2-)  (cytosol)
   Genes: OEPKEBMM_01694

43. deoxycytidine deaminase (DCYTD), EC 3.5.4.5
   2'-deoxycytidine + water + hydron -> 2'-deoxyuridine + ammonium  (cytosol)
   Genes: OEPKEBMM_01517

44. deoxyuridine kinase (ATP:Deoxyuridine) (DURIK1), EC 2.7.1.145, 2.7.1.21
   ATP(4-) + 2'-deoxyuridine -> ADP(3-) + dUMP(2-) + hydron  (cytosol)
   Genes: OEPKEBMM_02485

45. thymidylate synthase (TMDS), EC 2.1.1.45
   dUMP(2-) + (6R)-5,10-methylenetetrahydrofolate(2-) -> dihydrofolate(2-) + dTMP(2-)  (cytosol)
   Genes: OEPKEBMM_00880

46. 5'-nucleotidase (dTMP) (NTD5), EC 3.1.3.35, 3.1.3.5, 3.1.3.89
   dTMP(2-) + water -> hydrogenphosphate + thymidine  (cytosol)
   Genes: OEPKEBMM_00961 or OEPKEBMM_03790 or OEPKEBMM_01373 or OEPKEBMM_03516

47. thymidine kinase (ATP:thymidine) (TMDK1), EC 2.7.1.145, 2.7.1.21
   ATP(4-) + thymidine -> ADP(3-) + dTMP(2-) + hydron  (cytosol)
   Genes: OEPKEBMM_02485

48. dCTP deaminase (DCTPD), EC 3.5.4.13
   dCTP(4-) + water + hydron -> dUTP(4-) + ammonium  (cytosol)
   Genes: OEPKEBMM_01594

49. dUTP diphosphatase (DUTPDP), EC 3.6.1.-, 3.6.1.23, 3.6.1.9
   dUTP(4-) + water -> dUMP(2-) + hydron + diphosphate(3-)  (cytosol)
   Genes: OEPKEBMM_00073 or OEPKEBMM_01413

50. 5'-nucleotidase (dUMP) (NTD1), EC 3.1.3.5, 3.1.3.89
   dUMP(2-) + water -> 2'-deoxyuridine + hydrogenphosphate  (cytosol)
   Genes: OEPKEBMM_00961 or OEPKEBMM_03790 or OEPKEBMM_01373 or OEPKEBMM_03516

51. Cytosine deaminase (CSND), EC 3.5.4.1
   cytosine + water + hydron -> ammonium + uracil  (cytosol)
   Genes: OEPKEBMM_03396

52. uracil phosphoribosyltransferase (UPPRT), EC 2.4.2.9
   5-O-phosphonato-alpha-D-ribofuranosyl diphosphate(5-) + uracil -> diphosphate(3-) + uridine 5'-monophosphate(2-)  (cytosol)
   Genes: OEPKEBMM_01177

53. 5'-nucleotidase (UMP) (NTD2), EC 3.1.3.5
   water + uridine 5'-monophosphate(2-) -> hydrogenphosphate + uridine  (cytosol)
   Genes: OEPKEBMM_00961 or OEPKEBMM_03790 or OEPKEBMM_03087

54. uridine kinase (GTP:Uridine) (URIK2), EC 2.7.1.48
   GTP(4-) + uridine -> GDP(3-) + hydron + uridine 5'-monophosphate(2-)  (cytosol)
   Genes: OEPKEBMM_01593

55. Pyruvate Kinase (Anaerobic, GTP forming) (PYK3), EC 2.7.1.40
   GDP(3-) + hydron + phosphonatoenolpyruvate -> GTP(4-) + pyruvate  (cytosol)
   Genes: OEPKEBMM_01849

56. Nucleoside triphosphate tripolyhydrolase (NTPTP2)
   GTP(4-) + water -> guanosine + triphosphate(4-)  (cytosol)
   Genes: OEPKEBMM_03608

57. guanosine kinase (GSNK), EC 2.7.1.73
   ATP(4-) + guanosine -> ADP(3-) + guanosine 5'-monophosphate(2-) + hydron  (cytosol)
   Genes: OEPKEBMM_03262

58. dihydrouracil dehydrogenase (NAD) (DURADx), EC 1.3.1.1
   5,6-dihydrouracil + NAD(1-) <-> hydron + NADH(2-) + uracil  (cytosol)
   Genes: OEPKEBMM_01513 and OEPKEBMM_01514

59. 3-aminoacrylate hydrolase (3AMACHYD), EC 3.5.1.-
   (Z)-3-aminoacrylate + water + hydron -> 3-oxopropanoate + ammonium  (cytosol)
   Genes: OEPKEBMM_02705

60. malonic semialdehyde reductase (MSAR), EC 1.1.1.-, 1.1.1.298
   hydron + 3-oxopropanoate + NADPH(4-) -> 3-hydroxypropionate + NADP(3-)  (cytosol)
   Genes: OEPKEBMM_02707 or OEPKEBMM_02182

61. Pyruvate Kinase (Anaerobic, CTP forming) (PYK4), EC 2.7.1.40
   CDP(3-) + hydron + phosphonatoenolpyruvate -> CTP(4-) + pyruvate  (cytosol)
   Genes: OEPKEBMM_01849

62. Nucleoside triphosphate pyrophosphorylase (ctp) (NTPP4), EC 3.6.1.65, 3.6.1.8, 3.6.1.9
   CTP(4-) + water -> cytidine 5'-monophosphate(2-) + hydron + diphosphate(3-)  (cytosol)
   Genes: OEPKEBMM_01939 or OEPKEBMM_00925

63. 5'-nucleotidase (CMP) (NTD4), EC 3.1.3.5, 3.1.3.91
   cytidine 5'-monophosphate(2-) + water -> cytidine + hydrogenphosphate  (cytosol)
   Genes: OEPKEBMM_00961 or OEPKEBMM_03087

64. cytidine kinase (ATP) (CYTDK1), EC 2.7.1.213, 2.7.1.48
   ATP(4-) + cytidine -> ADP(3-) + cytidine 5'-monophosphate(2-) + hydron  (cytosol)
   Genes: OEPKEBMM_01593

65. CMP nucleosidase (CMPN), EC 3.2.2.10
   cytidine 5'-monophosphate(2-) + water -> cytosine + D-ribofuranose 5-phosphate(2-)  (cytosol)

66. Ap4A synthetase (AP4AS), EC 2.7.7
   2 ATP(4-) + hydron -> P(1),P(4)-bis(5'-adenosyl) tetraphosphate(4-) + diphosphate(3-)  (cytosol)
   Genes: OEPKEBMM_04011

67. Ap4A hydrolase (AP4AH), EC 3.6.1.41
   P(1),P(4)-bis(5'-adenosyl) tetraphosphate(4-) + water -> 2 ADP(3-) + 2 hydron  (cytosol)
   Genes: OEPKEBMM_03713

68. Pyruvate Kinase (Anaerobic, UTP forming) (PYK2), EC 2.7.1.40
   hydron + phosphonatoenolpyruvate + UDP(3-) -> pyruvate + UTP(4-)  (cytosol)
   Genes: OEPKEBMM_01849

69. Nucleoside triphosphate pyrophosphorylase (utp) (NTPP8), EC 3.6.1.8, 3.6.1.9
   water + UTP(4-) -> hydron + diphosphate(3-) + uridine 5'-monophosphate(2-)  (cytosol)
   Genes: OEPKEBMM_00925 or OEPKEBMM_00498

70. Pyruvate Kinase (Anaerobic, dTTP forming) (PYK6)
   dTDP(3-) + hydron + phosphonatoenolpyruvate -> dTTP(4-) + pyruvate  (cytosol)
   Genes: OEPKEBMM_01849

71. Nucleoside triphosphate pyrophosphorylase (dttp) (NTPP7), EC 3.6.1.19, 3.6.1.9
   dTTP(4-) + water -> dTMP(2-) + hydron + diphosphate(3-)  (cytosol)
   Genes: OEPKEBMM_00925 or OEPKEBMM_01413 or OEPKEBMM_00498

72. pyrimidine oxygenase (PYROX)
   hydron + NADH(2-) + dioxygen + uracil -> NAD(1-) + ureidoperacrylic acid  (cytosol)
   Genes: OEPKEBMM_02708 and OEPKEBMM_02702

73. xanthine dehydrogenase (XAND), EC 1.17.1.4
   water + NAD(1-) + 7H-xanthine -> hydron + NADH(2-) + 7H-purine-2,6,8-triol  (cytosol)
   Genes: OEPKEBMM_00851 and OEPKEBMM_00850 and OEPKEBMM_00849

74. dATP amine hydrolysis (spontaneous) (DATPHs)
   dATP(4-) + water + hydron -> dITP(4-) + ammonium  (cytosol)
   Genes: none (spontaneous)

75. Nucleoside triphosphate pyrophosphorylase (ditp) (NTPP10), EC 3.6.1.-, 3.6.1.66
   dITP(4-) + water -> 2'-deoxyinosine 5'-phosphate(2-) + hydron + diphosphate(3-)  (cytosol)
   Genes: OEPKEBMM_00766

76. 5'-nucleotidase (dIMP) (NTD12)
   2'-deoxyinosine 5'-phosphate(2-) + water -> 2'-deoxyinosine + hydrogenphosphate  (cytosol)
   Genes: OEPKEBMM_00961 or OEPKEBMM_01373 or OEPKEBMM_00346 or OEPKEBMM_03516

77. ATP amine hydrolysis (spontaneous) (ATPHs), EC 3.5.4.17, 3.5.4.18
   ATP(4-) + water + hydron -> ITP(4-) + ammonium  (cytosol)
   Genes: none (spontaneous)

78. nucleoside-triphosphatase (ITP) (NTP10), EC 3.6.1, 3.6.1.5
   water + ITP(4-) -> hydron + IDP(3-) + hydrogenphosphate  (cytosol)
   Genes: OEPKEBMM_03977 or OEPKEBMM_03768

79. GTP amine hydrolysis (spontaneous) (GTPHs)
   GTP(4-) + water + hydron -> ammonium + XTP(4-)  (cytosol)
   Genes: none (spontaneous)

80. nucleoside-triphosphatase (XTP) (NTP12), EC 3.6.1
   water + XTP(4-) -> hydron + hydrogenphosphate + XDP(3-)  (cytosol)
   Genes: OEPKEBMM_03768

81. carbamate deaminase (CBMD), EC 3.5.1.110, 4.2.1.104
   carbamate + 2 hydron -> carbon dioxide + ammonium  (cytosol)
   Genes: none (spontaneous)

82. nucleoside-triphosphatase (dITP) (NTP11)
   dITP(4-) + water -> 2'-deoxyinosine 5'-diphosphate(3-) + hydron + hydrogenphosphate  (cytosol)
   Genes: OEPKEBMM_03768

83. peroxyaminoacrylate reductase (POAACR)
   NADH(2-) + (Z)-3-aminoperacrylic acid -> (Z)-3-aminoacrylate + water + NAD(1-)  (cytosol)
   Genes: OEPKEBMM_02704

84. peroxyureidoacrylate hydrolase (URACPAH), EC 3.5.1.110
   water + ureidoperacrylic acid -> carbamate + hydron + (Z)-3-aminoperacrylic acid  (cytosol)
   Genes: OEPKEBMM_02703

85. nucleoside-triphosphatase (CTP) (NTP5), EC 3.6.1.15, 3.6.1.5
   CTP(4-) + water -> CDP(3-) + hydron + hydrogenphosphate  (cytosol)
   Genes: OEPKEBMM_03977

86. nucleoside-diphosphatase (CDP) (CDPPH), EC 3.6.1.5, 3.6.1.6
   CDP(3-) + water -> cytidine 5'-monophosphate(2-) + hydron + hydrogenphosphate  (cytosol)
   Genes: OEPKEBMM_00097

87. nucleoside-triphosphatase (GTP) (NTP3), EC 3.6.1.15, 3.6.1.5, 3.6.5.1
   GTP(4-) + water -> GDP(3-) + hydron + hydrogenphosphate  (cytosol)
   Genes: OEPKEBMM_03977 or OEPKEBMM_03816 or OEPKEBMM_00979 or OEPKEBMM_00800 or OEPKEBMM_01486 or OEPKEBMM_00123 or OEPKEBMM_03965

88. diguanylate cyclase (DGUNC)
   2 GTP(4-) -> c-di-GMP(2-) + 2 diphosphate(3-)  (cytosol)
   Genes: OEPKEBMM_02377 or OEPKEBMM_01913 or OEPKEBMM_02186 or OEPKEBMM_02688 or OEPKEBMM_02257 or (OEPKEBMM_01592 and OEPKEBMM_03352 and OEPKEBMM_01724)

89. purine-nucleoside phosphorylase (Xanthosine) (PUNP7), EC 2.4.2.-, 2.4.2.1
   hydrogenphosphate + xanthosine <-> alpha-D-ribose 1-phosphate(2-) + 7H-xanthine  (cytosol)
   Genes: GAP

90. xanthine phosphoribosyltransferase (XPPT), EC 2.4.2.22, 2.4.2.8
   5-O-phosphonato-alpha-D-ribofuranosyl diphosphate(5-) + 7H-xanthine -> diphosphate(3-) + 5'-xanthylate(2-)  (cytosol)
   Genes: OEPKEBMM_03526

91. 5'-nucleotidase (XMP) (NTD10), EC 3.1.3.5
   water + 5'-xanthylate(2-) -> hydrogenphosphate + xanthosine  (cytosol)
   Genes: OEPKEBMM_00961

92. Xanthosine hydrolase (XTSNH), EC 3.2.2.1
   water + xanthosine -> D-ribofuranose + 7H-xanthine  (cytosol)
   Genes: OEPKEBMM_03733

93. Inosine hydrolase (INSH), EC 3.2.2.1, 3.2.2.2, 3.2.2.8
   water + inosine -> hypoxanthine + D-ribofuranose  (cytosol)
   Genes: OEPKEBMM_03733

94. Nucleoside triphosphate pyrophosphorylase (dctp) (NTPP3), EC 3.6.1.12, 3.6.1.65, 3.6.1.9
   dCTP(4-) + water -> 2'-deoxycytosine 5'-monophosphate(2-) + hydron + diphosphate(3-)  (cytosol)
   Genes: OEPKEBMM_01413 or OEPKEBMM_00925 or OEPKEBMM_01939

95. 5'-nucleotidase (dCMP) (NTD3), EC 3.1.3.5, 3.1.3.89
   2'-deoxycytosine 5'-monophosphate(2-) + water -> 2'-deoxycytidine + hydrogenphosphate  (cytosol)
   Genes: OEPKEBMM_00961 or OEPKEBMM_01373 or OEPKEBMM_03516

96. nucleoside-diphosphatase (UDP) (NDP7), EC 3.1.3.2, 3.6.1.5, 3.6.1.6
   water + UDP(3-) -> hydron + hydrogenphosphate + uridine 5'-monophosphate(2-)  (cytosol)
   Genes: OEPKEBMM_00097

97. Nucleoside triphosphate pyrophosphorylase (datp) (NTPP5), EC 3.6.1.19, 3.6.1.9
   dATP(4-) + water -> 2'-deoxyadenosine 5'-monophosphate(2-) + hydron + diphosphate(3-)  (cytosol)
   Genes: OEPKEBMM_01838 or OEPKEBMM_00925

98. 5'-nucleotidase (dAMP) (NTD6), EC 3.1.3.5, 3.1.3.89
   2'-deoxyadenosine 5'-monophosphate(2-) + water -> 2'-deoxyadenosine + hydrogenphosphate  (cytosol)
   Genes: OEPKEBMM_00961 or OEPKEBMM_01373 or OEPKEBMM_03516

99. Nucleoside triphosphate pyrophosphorylase (dgtp) (NTPP1), EC 3.6.1.-, 3.6.1.19, 3.6.1.9
   dGTP(4-) + water -> 2'-deoxyguanosine 5'-monophosphate(2-) + hydron + diphosphate(3-)  (cytosol)
   Genes: OEPKEBMM_03664 or OEPKEBMM_00925

100. 5'-nucleotidase (dGMP) (NTD8), EC 3.1.3.5, 3.1.3.89
   2'-deoxyguanosine 5'-monophosphate(2-) + water -> 2'-deoxyguanosine + hydrogenphosphate  (cytosol)
   Genes: OEPKEBMM_00961 or OEPKEBMM_01373 or OEPKEBMM_00346 or OEPKEBMM_03516

101. Nucleoside triphosphate tripolyhydrolase (NTPTP1), EC 3.1.5.1
   dGTP(4-) + water -> 2'-deoxyguanosine + triphosphate(4-)  (cytosol)
   Genes: OEPKEBMM_03608

102. Nucleoside triphosphate pyrophosphorylase (atp) (NTPP6), EC 3.6.1.8, 3.6.1.9
   ATP(4-) + water -> adenosine 5'-monophosphate(2-) + hydron + diphosphate(3-)  (cytosol)
   Genes: OEPKEBMM_00925 or OEPKEBMM_02810

103. adenylate cyclase (ADNCYC), EC 4.6.1.1
   ATP(4-) -> 3',5'-cyclic AMP(1-) + diphosphate(3-)  (cytosol)
   Genes: OEPKEBMM_04352

104. 3',5'-cyclic-nucleotide phosphodiesterase (PDE1), EC 3.1.4.17, 3.1.4.53
   3',5'-cyclic AMP(1-) + water -> adenosine 5'-monophosphate(2-) + hydron  (cytosol)
   Genes: OEPKEBMM_02258 or OEPKEBMM_00690

105. Gp4G hydrolase (GP4GH)
   P(1),P(4)-bis(5'-guanosyl) tetraphosphate(4-) + water -> 2 GDP(3-) + 2 hydron  (cytosol)
   Genes: OEPKEBMM_03713

106. nucleoside-triphosphatase (GTP) (periplasm) (NTP3pp), EC 3.6.1.15, 3.6.1.5, 3.6.5.1
   GTP(4-) + water -> GDP(3-) + hydron + hydrogenphosphate  (periplasm)
   Genes: OEPKEBMM_02734

107. 5'-nucleotidase (dGMP) (NTD8pp), EC 3.1.3.5, 3.1.3.89
   2'-deoxyguanosine 5'-monophosphate(2-) + water -> 2'-deoxyguanosine + hydrogenphosphate  (periplasm)
   Genes: OEPKEBMM_04093 or OEPKEBMM_03259

108. 2',3'-cyclic-nucleotide phosphodiesterase (UMP) (periplasm) (23PDE2pp), EC 3.1.4.16
   2',3'-cyclic UMP(1-) + water -> 3'-UMP(2-) + hydron  (periplasm)
   Genes: OEPKEBMM_03918

109. 3'-nucleotidase (UMP) (periplasm) (3NTD2pp), EC 3.1.3.6
   3'-UMP(2-) + water -> hydrogenphosphate + uridine  (periplasm)
   Genes: OEPKEBMM_03918 or OEPKEBMM_03354

110. 2',3'-cyclic-nucleotide phosphodiesterase (CMP) (periplasm) (23PDE4pp), EC 3.1.4.16
   2',3'-cyclic CMP(1-) + water -> 3'-CMP(2-) + hydron  (periplasm)
   Genes: OEPKEBMM_03918

111. 3'-nucleotidase (CMP) (periplasm) (3NTD4pp), EC 3.1.3.6
   3'-CMP(2-) + water -> cytidine + hydrogenphosphate  (periplasm)
   Genes: OEPKEBMM_03918 or OEPKEBMM_03354 or OEPKEBMM_03354

112. 2',3'-cyclic-nucleotide phosphodiesterase (GMP) (periplasm) (23PDE9pp), EC 3.1.4.16
   2',3'-cyclic GMP(1-) + water -> guanosine 3'-monophosphate(2-) + hydron  (periplasm)
   Genes: OEPKEBMM_03918

113. 3'-nucleotidase (GMP) (periplasm) (3NTD9pp), EC 3.1.3.6
   guanosine 3'-monophosphate(2-) + water -> guanosine + hydrogenphosphate  (periplasm)
   Genes: OEPKEBMM_03918 or OEPKEBMM_03354

114. 5'-nucleotidase (XMP) (NTD10pp), EC 3.1.3.5
   water + 5'-xanthylate(2-) -> hydrogenphosphate + xanthosine  (periplasm)
   Genes: OEPKEBMM_04093 or OEPKEBMM_03259

115. 5'-nucleotidase (dUMP) (NTD1pp), EC 3.1.3.5, 3.1.3.89
   dUMP(2-) + water -> 2'-deoxyuridine + hydrogenphosphate  (periplasm)
   Genes: OEPKEBMM_03259 or OEPKEBMM_04093

116. 5'-nucleotidase (UMP) (NTD2pp), EC 3.1.3.5
   water + uridine 5'-monophosphate(2-) -> hydrogenphosphate + uridine  (periplasm)
   Genes: OEPKEBMM_04093 or OEPKEBMM_03259 or OEPKEBMM_03354

117. 5'-nucleotidase (dCMP) (NTD3pp), EC 3.1.3.5, 3.1.3.89
   2'-deoxycytosine 5'-monophosphate(2-) + water -> 2'-deoxycytidine + hydrogenphosphate  (periplasm)
   Genes: OEPKEBMM_03259 or OEPKEBMM_04093

118. 5'-nucleotidase (CMP) (NTD4pp), EC 3.1.3.5, 3.1.3.91
   cytidine 5'-monophosphate(2-) + water -> cytidine + hydrogenphosphate  (periplasm)
   Genes: OEPKEBMM_03259 or OEPKEBMM_04093 or OEPKEBMM_03354

119. 5'-nucleotidase (dTMP) (NTD5pp), EC 3.1.3.35, 3.1.3.5, 3.1.3.89
   dTMP(2-) + water -> hydrogenphosphate + thymidine  (periplasm)
   Genes: OEPKEBMM_04093 or OEPKEBMM_03259

120. 5'-nucleotidase (dAMP) (NTD6pp), EC 3.1.3.5, 3.1.3.89
   2'-deoxyadenosine 5'-monophosphate(2-) + water -> 2'-deoxyadenosine + hydrogenphosphate  (periplasm)
   Genes: OEPKEBMM_03259 or OEPKEBMM_04093

121. 5'-nucleotidase (AMP) (NTD7pp), EC 3.1.3.5
   adenosine 5'-monophosphate(2-) + water -> adenosine + hydrogenphosphate  (periplasm)
   Genes: OEPKEBMM_03259 or OEPKEBMM_04093 or OEPKEBMM_03354

122. 5'-nucleotidase (GMP) (NTD9pp), EC 3.1.3.5
   guanosine 5'-monophosphate(2-) + water -> guanosine + hydrogenphosphate  (periplasm)
   Genes: OEPKEBMM_03259 or OEPKEBMM_04093 or OEPKEBMM_03354

123. 5'-nucleotidase (dIMP) (periplasm) (NTD12pp)
   2'-deoxyinosine 5'-phosphate(2-) + water -> 2'-deoxyinosine + hydrogenphosphate  (periplasm)
   Genes: OEPKEBMM_03259 or OEPKEBMM_04093

124. 2',3'-cyclic-nucleotide phosphodiesterase (AMP) (periplasm) (23PDE7pp), EC 3.1.4.16
   2',3'-cyclic AMP(1-) + water -> 3'-AMP(2-) + hydron  (periplasm)
   Genes: OEPKEBMM_03918

125. 3'-nucleotidase (AMP) (periplasm) (3NTD7pp), EC 3.1.3.6
   3'-AMP(2-) + water -> adenosine + hydrogenphosphate  (periplasm)
   Genes: OEPKEBMM_03918 or OEPKEBMM_03354

126. 5'-nucleotidase (IMP) (NTD11pp), EC 3.1.3.5, 3.1.3.99
   water + IMP(2-) -> inosine + hydrogenphosphate  (periplasm)
   Genes: OEPKEBMM_03259 or OEPKEBMM_04093

127. 3',5'-cyclic-nucleotide phosphodiesterase (PDE4), EC 3.1.4.17, 3.1.4.35
   3',5'-cyclic GMP(1-) + water -> guanosine 5'-monophosphate(2-) + hydron  (cytosol)
   Genes: OEPKEBMM_02258

128. linear diguanylate phosphodiesterase (LDGUNPD)
   pGpG(3-) + water -> 2 guanosine 5'-monophosphate(2-) + hydron  (cytosol)
   Genes: OEPKEBMM_02434